Pantothenate and CoA biosynthesis in Mycobacterium triviale
Subsystem of 1798.4 (emmamglass/ProbioticsAndWomensHealth), a genome-scale metabolic model of Mycobacterium triviale. It holds 13 reactions and 17 genes.
The model file names no subsystems; reactions are grouped by the subsystem or pathway that their identifiers have in BiGG, VMH, KEGG or MetaCyc, so a group may be only a fragment of its pathway.
The model names genes by KEGG entries, such as mnv:MNVI_36400. These are probably homologs, not this organism's own genes.

reaction | equation | compartment | EC | gene rule | PMID
(R)-Pantoate:NADP+ 2-oxidoreductase | Pantoate + NADP ⇌ 2-Dehydropantoate + NADPH + H+ | cytosol | 1.1.1.169 | mnv:MNVI_36400 or mmi:MMAR_0863 or cphy:B5808_16910 | -
3-CH3-2-OXOBUTANOATE-OH-CH3-XFER-RXN | H2O + 3-Methyl-2-oxobutanoate + 5-10-Methylenetetrahydrofolate ⇌ Tetrahydrofolate + 2-Dehydropantoate | cytosol | 2.1.2.11 | mkr:MKOR_04910 | -
ATP:pantothenate 4'-phosphotransferase | Pantetheine + ATP ⇌ Phosphopantetheine + ADP + H+ | cytosol | 2.7.1.33, 2.7.1.34 | mkr:MKOR_35070 or cms:CMS2660 or mkr:MKOR_40300 | -
Pantetheine-Phosphate Adenylyltransferase | ATP + Phosphopantetheine → PPi + Dephospho-CoA | cytosol | 2.7.7.3 | mhib:MHIB_21010 | -
Dephospho-Coa Kinase | ATP + Dephospho-CoA → ADP + CoA + H+ | cytosol | 2.7.1.24 | mhib:MHIB_12530 | -
ATP:pantothenate 4'-phosphotransferase | PAN + ATP ⇌ 4-phosphopantothenate + ADP + H+ | cytosol | 2.7.1.33 | mkr:MKOR_35070 or cms:CMS2660 or mkr:MKOR_40300 | -
(R)-4'-Phosphopantothenate:L-Cysteine Ligase | 4-phosphopantothenate + CTP + L-Cysteine → PPi + CMP + 2 H+ + (R)-4'-Phosphopantothenoyl-L-cysteine | cytosol | 6.3.2.5 | mkr:MKOR_10720 | -
ATP:pantothenate 4'-phosphotransferase | N-Pantothenoylcysteine + ATP ⇌ (R)-4'-Phosphopantothenoyl-L-cysteine + ADP + H+ | cytosol | 2.7.1.33 | mkr:MKOR_35070 or cms:CMS2660 or mkr:MKOR_40300 | -
N-[(R)-4'-Phosphopantothenoyl]-L-cysteine carboxy-lyase | (R)-4'-Phosphopantothenoyl-L-cysteine + H+ → CO2 + Phosphopantetheine | cytosol | 4.1.1.36 | mkr:MKOR_10720 | -
CoA:apo-[acyl-carrier-protein] pantetheinephosphotransferase | apo-ACP + CoA ⇌ Adenosine 3-5-bisphosphate + ACP | cytosol | 2.7.8.-, 2.7.8.7 | mter:4434518_01275 | -
Acetolactate Synthase | 2 Pyruvate + H+ → CO2 + ALCTT | cytosol | 2.2.1.6 | mkr:MKOR_17660 or mfj:MFLOJ_06510 or mmin:MMIN_32280 or mter:4434518_02671 | -
2,3-Dihydroxy-3-Methylbutanoate:Nadp+ Oxidoreductase (Isomerizing) | ALCTT + NADPH + H+ ⇌ NADP + 2,3-Dihydroxy-isovalerate | cytosol | 1.1.1.86 | mfj:MFLOJ_17310 | -
2,3-Dihydroxy-3-methylbutanoate hydro-lyase | 2,3-Dihydroxy-isovalerate → H2O + 3-Methyl-2-oxobutanoate | cytosol | 4.2.1.9 | mjd:JDM601_0156 | -

Genes: mnv:MNVI_36400, mmi:MMAR_0863, cphy:B5808_16910, mkr:MKOR_35070, cms:CMS2660, mkr:MKOR_40300, mjd:JDM601_0156, mfj:MFLOJ_17310, mter:4434518_01275, mkr:MKOR_10720, mkr:MKOR_17660, mfj:MFLOJ_06510, mmin:MMIN_32280, mter:4434518_02671, mkr:MKOR_04910, mhib:MHIB_12530, mhib:MHIB_21010